997 (emmaatlls/git_repository_emma): Aromatic Compounds Degradation, Nicotinic acid pathway
Organism: an organism or community that the file does not name
6 reactions and 5 genes.
The model file names no subsystems; reactions are grouped by the subsystem or pathway that their identifiers have in BiGG, VMH, KEGG or MetaCyc, so a group may be only a fragment of its pathway.

reaction | equation | compartment | EC | gene rule | PMID
Nicotinic acid 6 Hydroxylase | Nicotinate + 0.5 O2 => 6-Hydroxynicotinate | cytosol | - | HOBPFJ_00458 and HOBPFJ_00459 | -
6 hydroxynicotinic acid monooxygenase | 6-Hydroxynicotinate + 2 H+ + NADH + O2 => CO2 + 2,5-Dihydroxypyridine + H2O + NAD+ | cytosol | 1.14.13.114 | HOBPFJ_00121 | -
2 5 dihydroxypyridine dioxygenase | 2,5-Dihydroxypyridine + O2 => H+ + N-Formyl maleamic acid | cytosol | 1.13.11.9 | - | -
N Formyl maleate deformylase | H2O + N-Formyl maleamic acid => Formate + H+ + Maleamate | cytosol | 3.5.1.106 | HOBPFJ_00912 | -
Pyrazinamidase | H2O + Maleamate => Maleate + Ammonium | cytosol | 3.5.1.107 | - | -
Maleate cis trans isomerase | Maleate <=> Fumarate | cytosol | 5.2.1.1 | HOBPFJ_01050 | -